KBase model GCF_000271665.2: One carbon pool by folate
Organism: Pelosinus fermentans JBW45
9 reactions and 7 genes.
The model file names no subsystems; reactions are grouped by the subsystem or pathway that their identifiers have in BiGG, VMH, KEGG or MetaCyc, so a group may be only a fragment of its pathway.

reaction | equation | compartment | EC | gene rule | PMID
5-methyltetrahydrofolate:NADP+ oxidoreductase | NADP + 5-Methyltetrahydrofolate <=> NADPH + H+ + 5-10-Methylenetetrahydrofolate | cytosol | 1.5.1.20 | JBW_RS23620 | -
5,10-methylenetetrahydrofolate:NADP+ oxidoreductase | NADP + 5-10-Methylenetetrahydrofolate <=> NADPH + 5-10-Methenyltetrahydrofolate | cytosol | 1.5.1.5 | JBW_RS08215 | -
5,10-Methenyltetrahydrofolate 5-hydrolase(decyclizing) | H2O + 5-10-Methenyltetrahydrofolate <=> H+ + 10-Formyltetrahydrofolate | cytosol | 3.5.4.9 | (JBW_RS13190 and JBW_RS08220) or JBW_RS08215 | -
Formate:tetrahydrofolate ligase (ADP-forming) | ATP + Formate + Tetrahydrofolate <=> ADP + Phosphate + 10-Formyltetrahydrofolate | cytosol | 6.3.4.3 | JBW_RS13190 and JBW_RS08220 | -
5-Formiminotetrahydrofolate ammonia-lyase (cyclizing) | NH3 + 5-10-Methenyltetrahydrofolate => 2 H+ + 5-Formiminotetrahydrofolate | cytosol | 4.3.1.4 | JBW_RS13165 | -
5-methyltetrahydrofolate:NAD+ oxidoreductase | NAD + 5-Methyltetrahydrofolate <=> NADH + H+ + 5-10-Methylenetetrahydrofolate | cytosol | 1.5.1.20 | JBW_RS23620 | -
5-Formyltetrahydrofolate cyclo-ligase (ADP-forming) | ATP + 5-Formyltetrahydrofolate => ADP + Phosphate + 5-10-Methenyltetrahydrofolate | cytosol | 6.3.3.2 | JBW_RS12290 | -
5,6,7,8-Tetrahydrofolate:NADP+ oxidoreductase | NADP + Tetrahydrofolate <=> NADPH + H+ + Dihydrofolate | cytosol | 1.5.1.3 | JBW_RS21100 | -
Dihydrofolate:NADP+ oxidoreductase | NADP + Dihydrofolate <=> NADPH + H+ + Folate | cytosol | 1.5.1.3 | JBW_RS21100 | -